Clostridium beijerinckii NCIMB 8052 (jmcamza/biotech-strains-gems): Transport, Outer Membrane
Organism: Clostridium beijerinckii NCIMB 8052
11 reactions and 3 genes.
The model file names no subsystems; reactions are grouped by the subsystem or pathway that their identifiers have in BiGG, VMH, KEGG or MetaCyc, so a group may be only a fragment of its pathway.

- 3-Methylbutanoic acid [extracellular space] ⇌ 3-Methylbutanoic acid [periplasm]. 3-methylbutanoic acid transport via diffusion (extracellular to periplasm), encoded by KDJ94_RS22385 or KDJ94_RS25215.
- 4-Hydroxybenzaldehyde [extracellular space] ⇌ 4-Hydroxybenzaldehyde [periplasm]. 4-hydroxybenzaldehyde transport via diffusion (extracellular to periplasm), encoded by KDJ94_RS22385 or KDJ94_RS25215.
- Arsenate [extracellular space] ⇌ Arsenate [periplasm]. Arsenate transporter (extracellular to periplasm), encoded by KDJ94_RS22385 or KDJ94_RS25215.
- Benzaldehyde [periplasm] ⇌ Benzaldehyde [extracellular space]. Benzaldehyde transport via diffusion (Extra-organism to periplasm), encoded by KDJ94_RS22385 or KDJ94_RS25215.
- Chromate [extracellular space] ⇌ Chromate [periplasm]. Cromate transport via diffusion (extracellular to periplasm), encoded by KDJ94_RS22385 or KDJ94_RS25215.
- Ferrioxamine-E-fe [extracellular space] ⇌ Ferrioxamine-E-fe [periplasm]. Ferrioxamine E fe transport via diffusion extracellular to periplasm, no gene assigned.
- Guanine [extracellular space] ⇌ Guanine [periplasm]. Guanine transport via diffusion (extracellular to periplasm), encoded by KDJ94_RS22385 or KDJ94_RS25215.
- 4-Hydroxyphenylacetate [extracellular space] ⇌ 4-Hydroxyphenylacetate [periplasm]. 4-hydroxyphenylacetate transport via diffusion (extracellular to periplasm), encoded by KDJ94_RS25270.
- Isobutyrate [extracellular space] ⇌ Isobutyrate [periplasm]. Isobutyrate transport via diffusion (extracellular to periplasm), encoded by KDJ94_RS22385 or KDJ94_RS25215.
- Oxalate [extracellular space] ⇌ Oxalate [periplasm]. Oxalate:Formate antiporter (extracellular to periplasm), encoded by KDJ94_RS22385 or KDJ94_RS25215.
- Toluene [extracellular space] ⇌ Toluene [periplasm]. Toluene  outer membrane porin transport, encoded by KDJ94_RS22385 or KDJ94_RS25215.